Purine metabolism in an organism or community that the file does not name
Subsystem of SRR9205693.asm1 (Gibbons-Lab/2021_microbiome_course_data), a genome-scale metabolic model of an organism or community that the file does not name. It holds 8 reactions and 5 genes.
The model file names no subsystems; reactions are grouped by the subsystem or pathway that their identifiers have in BiGG, VMH, KEGG or MetaCyc, so a group may be only a fragment of its pathway.

1. DGTP:pyruvate 2-O-phosphotransferase, cytosol (AGPOP), EC 2.7.1.40
   DGDP + H+ + Phosphoenolpyruvate → DGTP + Pyruvate  (cytosol)
   Genes: k141_9_57
   Rhea 30791, 30792; KEGG R01858; MetaNetX MNXR95613

2. Allantoin transport in via proton symport (ALLTNt2r)
   Allantoin [extracellular space] + H+ [extracellular space] → Allantoin [cytosol] + H+ [cytosol]
   MetaNetX MNXR95770

3. AP3S
   ADP + ATP + 4 H+ → P1,P3-Bis(5-adenosyl) triphosphate + Diphosphate  (cytosol)
   Genes: k141_47_397

4. TPHAP
   H2O + P1,P3-Bis(5-adenosyl) triphosphate → ADP + AMP + 5 H+  (cytosol)

5. Deoxyguanosine kinase (DGNSK), EC 2.7.1.113, 2.7.1.145, 2.7.1.74
   ATP + Deoxyguanosine → ADP + DGMP + H+  (cytosol)
   Genes: k141_39_162 or k141_9_38
   Rhea 19201, 19202; KEGG R01967; MetaNetX MNXR97323

6. GDPDPKE
   ATP + GTP + 6 H+ → AMP + PppGpp  (cytosol)
   Genes: k141_39_196

7. PPGPPDPE
   H2O + PppGpp → GTP + 7 H+ + Diphosphate  (cytosol)
   Genes: k141_39_196

8. DATP:pyruvate O2-phosphotransferase Purine metabolism EC:2.7.1.40 (r0280)
   DADP + H+ + Phosphoenolpyruvate → DATP + Pyruvate  (cytosol)
   Genes: k141_9_57
   Rhea 30727, 30728; KEGG R01138; MetaNetX MNXR97145

Genes: k141_9_57, k141_47_397, k141_39_162, k141_9_38, k141_39_196